One subsystem of AGORA2 Streptococcus agalactiae NEM316, a genome-scale metabolic model of Streptococcus agalactiae NEM316, version 2.01: 4 reactions and 6 genes.

reaction | equation | compartment | EC | gene rule | PMID
Retinol Dehydrogenase (All-Trans) | NAD+ + All-trans-Retinol <-> H+ + NADH + All-trans-Retinal | cytosol | 1.1.1.1, 1.1.1.105 | GBS_RS00435 or WP_001200716.1 or GBS_RS00440 | -
Retinol Isomerase (11-Cis) | All-trans-Retinol <-> 11-cis-retinol | cytosol | 5.2.1.7 | tpiA | -
Long-Chain-Alcohol O-Fatty-Acyltransferase | Palmitoyl-CoA (n-C16:0CoA) + 11-cis-retinol <-> 11-Cis-Retinyl-Palmitate + CoA | cytosol | 2.3.1.75, 2.3.1.76, 2.3.1.135 | GBS_RS06170 or WP_032455382.1 | -
Acyl-CoA:retinol O-acyltransferase | Acyl coenzyme A + All-trans-Retinol <-> Retinyl Ester + CoA + H+ | cytosol | - | GBS_RS06170 or WP_032455382.1 | -

Genes: GBS_RS06170, WP_032455382.1, GBS_RS00435, WP_001200716.1, GBS_RS00440, tpiA

Subsystem: Vitamin A metabolism